iAF692modified (desmondlun/MOST): Vitamins & Cofactor Biosynthesis
Organism: an organism or community that the file does not name
36 reactions.
The model file names no subsystems; reactions are grouped by the subsystem or pathway that their identifiers have in BiGG, VMH, KEGG or MetaCyc, so a group may be only a fragment of its pathway.

- Adenosyl cobinamide + H2O => adenosyl-cobyric acid + 1-Aminopropan-2-ol in the cytosol. Adenosyl cobinamide amidohydrolase (EC 3.5.1.90), no gene assigned.
- 1-Aminopropan-2-ol + ATP => ADP + D-1-Aminopropan-2-ol O-phosphate + H+ in the cytosol. aminopropanol phosphorylase, no gene assigned.
- ATP + Cob I alamin-HBI + H+ => Adenosylcobalamin-HBI + Inorganic triphosphate in the cytosol. cob I alamin-HBI adenosyltransferase, no gene assigned.
- H2O + triaminopyrimidine triphosphate => 2 5-Diamino-6-hydroxy-4- 5 -phosphoribosylamino -pyrimidine + H+ + Diphosphate in the cytosol. triaminopyrimidine triphosphate phosphorilase, no gene assigned.
- 2 5-Diamino-6-hydroxy-4- 5 -phosphoribosylamino -pyrimidine + H+ + Nicotinamide adenine dinucleotide - reduced => 2 5-diamino-6-ribitylamino-4 3H -pyrimidinone 5 -phosphate + Nicotinamide adenine dinucleotide in the cytosol. 2 5-diamino-6-ribosylamino-4 3H -pyrimidinone 5 -phosphate reductase, no gene assigned.
- Cob I alamin => Cobinamide + unknown degradation product of cbl1 for adocbl-HBI synthesis in the cytosol. cob I alamin degradation, no gene assigned.
- 3- 4-Hydroxyphenyl pyruvate + 4- 1-D-Ribitylamino -5-aminouracil + H2O + 2 Nicotinamide adenine dinucleotide phosphate => 7 8-didemethyl-8-hydroxy-5-deazariboflavin + 2 H+ + 2 Nicotinamide adenine dinucleotide phosphate - reduced + Ammonium + Oxalate in the cytosol. 7 8-didemethyl-8-hydroxy-5-deazariboflavin synthetase, no gene assigned.
- 7 8-didemethyl-8-hydroxy-5-deazariboflavin + lactyl- 2 -diphospho- 5 -guanosine => coenzyme ferredoxin 420-0 + GMP + H+ in the cytosol. LPPG:Fo 2-phospho-L-lactate transferase (EC 2.7.8.28), no gene assigned.
- coenzyme ferredoxin 420-0 + L-Glutamate + GTP => coenzyme ferredoxin 420-1 + GDP + H+ + Phosphate in the cytosol. gamma-F420-0:gamma-L-glutamate ligase (EC 6.3.2.31), no gene assigned.
- coenzyme ferredoxin 420-1 + L-Glutamate + GTP => coenzyme ferredoxin 420-2 oxidized + GDP + H+ + Phosphate in the cytosol. gamma-F420-1:gamma-L-glutamate ligase (EC 6.3.2.34), no gene assigned.
- coenzyme ferredoxin 420-2 oxidized + L-Glutamate + GTP => coenzyme ferredoxin 420-3 + GDP + H+ + Phosphate in the cytosol. gamma-F420-2:gamma-L-glutamate ligase, no gene assigned.
- coenzyme ferredoxin 420-3 + L-Glutamate + GTP => coenzyme ferredoxin 420-4 + GDP + H+ + Phosphate in the cytosol. gamma-F420-3:gamma-L-glutamate ligase, no gene assigned.
- coenzyme ferredoxin 420-4 + L-Glutamate + GTP => coenzyme ferredoxin 420-5 + GDP + H+ + Phosphate in the cytosol. gamma-F420-4:gamma-L-glutamate ligase, no gene assigned.
- coenzyme ferredoxin 420-5 + L-Glutamate + GTP => coenzyme ferredoxin 420-6 + GDP + H+ + Phosphate in the cytosol. gamma-F420-5:gamma-L-glutamate ligase, no gene assigned.
- coenzyme ferredoxin 420-6 + L-Glutamate + GTP => coenzyme ferredoxin 420-7 + GDP + H+ + Phosphate in the cytosol. gamma-F420-6:gamma-L-glutamate ligase, no gene assigned.
- ATP + coenzyme ferredoxin 420-2 oxidized => coenzyme F390 adenosine + Diphosphate in the cytosol. coenzyme F390 synthetase ATP (EC 2.7.7.), no gene assigned.
- coenzyme F390 adenosine + H2O => AMP + coenzyme ferredoxin 420-2 oxidized + H+ in the cytosol. coenzyme F390 hydrolase ATP, no gene assigned.
- coenzyme ferredoxin 420-2 oxidized + GTP => coenzyme F390 guanosine + Diphosphate in the cytosol. coenzyme F390 synthetase GTP (EC 2.7.7.), no gene assigned.
- coenzyme F390 guanosine + H2O => coenzyme ferredoxin 420-2 oxidized + GMP + H+ in the cytosol. coenzyme F390 hydrolase GTP, no gene assigned.
- coenzyme ferredoxin 420-2 oxidized + H+ + Isopentenyl diphosphate + Nicotinamide adenine dinucleotide - reduced => Dimethylallyl diphosphate + coenzyme ferredoxin 420-2 reduced + Nicotinamide adenine dinucleotide in the cytosol. isopentenyl diphosphate isomerase type3, no gene assigned.
- coenzyme ferredoxin 420-2 oxidized + H+ + Isopentenyl diphosphate + Nicotinamide adenine dinucleotide phosphate - reduced => Dimethylallyl diphosphate + coenzyme ferredoxin 420-2 reduced + Nicotinamide adenine dinucleotide phosphate in the cytosol. isopentenyl diphosphate isomerase type3, no gene assigned.
- Riboflavin => 5-hydroxybenzimidazole + unknown riboflavin degradation product in the cytosol. 5-hydroxybenzimidazole synthase, no gene assigned.
- 5-hydroxybenzimidazole + Nicotinate D-ribonucleotide => N1- 5-Phospho-alpha-D-ribosyl -5-hydroxybenzimidazole + H+ + Nicotinate in the cytosol. Nicotinate-nucleotide 5-hydroxybenzimidazole phosphoribosyltransferase, no gene assigned.
- N1- 5-Phospho-alpha-D-ribosyl -5-hydroxybenzimidazole + H2O => Phosphate + N1- alpha-D-ribosyl -5-hydroxybenzimidazole in the cytosol. alpha-ribazole 5-phosphate phosphatase, no gene assigned.
- Adenosine-GDP-cobinamide + N1- alpha-D-ribosyl -5-hydroxybenzimidazole => Adenosylcobalamin-HBI + GMP + H+ in the cytosol. Adenosylcobalamin 5 -phosphate synthase, no gene assigned.
- GTP + L-Lactate => 2-phospho-L-lactate + GDP + H+ in the cytosol. 2-phospho-L-lactate synthase, no gene assigned.
- 2-phospho-L-lactate + GTP + H+ => lactyl- 2 -diphospho- 5 -guanosine + Diphosphate in the cytosol. LPPG synthetase (EC 2.7.7.68), no gene assigned.
- 2 ATP + dihydrosirohydrochlorin + 2 L-Glutamine + 2 H2O + nickel => 2 ADP + coenzyme F390 precursor 1 + 2 L-Glutamate + 5 H+ + 2 Phosphate in the cytosol. coenzyme F430 precursor synthase 1 aminase, no gene assigned.
- coenzyme F390 precursor 1 + 2 H+ + Nicotinamide adenine dinucleotide - reduced => coenzyme F430 precursor 2 + Nicotinamide adenine dinucleotide in the cytosol. coenzyme F430 precursor synthase 2 reduction, no gene assigned.
- coenzyme F430 precursor 2 + H+ + Nicotinamide adenine dinucleotide - reduced => coenzyme f430 precursor 3 + Nicotinamide adenine dinucleotide in the cytosol. coenzyme F430 precursor synthase 3 reduction, no gene assigned.
- coenzyme f430 precursor 3 => 15 17-seco-F430-17-acid in the cytosol. coenzyme F430 precursor synthase 4 cyclization, no gene assigned.
- H+ + 15 17-seco-F430-17-acid => coenzyme F430 + H2O in the cytosol. coenzyme F430 precursor synthase 5 cyclization, no gene assigned.
- Nicotinamide adenine dinucleotide phosphate + L-sulfolactate => 3-Sulfopyruvate + H+ + Nicotinamide adenine dinucleotide phosphate - reduced in the cytosol. L-sulfolactate dehydrogenase NADP+ (EC 1.1.1.272), no gene assigned.
- 3-Sulfopyruvate + H+ + Nicotinamide adenine dinucleotide - reduced => Nicotinamide adenine dinucleotide + L-sulfolactate in the cytosol. L-sulfolactate dehydrogenase NAD+ irreversible other direction (EC 1.1.1.310), no gene assigned. Closed in the default model.
- L-Malate + Nicotinamide adenine dinucleotide phosphate => H+ + Nicotinamide adenine dinucleotide phosphate - reduced + Oxaloacetate in the cytosol. malate dehydrogenase NADP+ (EC 1.1.1.299, 1.1.1.82), no gene assigned.
- H+ + Nicotinamide adenine dinucleotide - reduced + Oxaloacetate => L-Malate + Nicotinamide adenine dinucleotide in the cytosol. malate dehydrogenase other direction (EC 1.1.1.299, 1.1.1.37), no gene assigned. Closed in the default model.